# Microbial metabolism in diverse environments - Gordonia polyisoprenivorans (part 1 of 3)
KEGG pathway gpo01120
Organism: Gordonia polyisoprenivorans (Prokaryotes > Bacteria > Actinomycetota > Gordonia)
Derived from the reference map by orthology, which does not show that the pathway is active here.
Class: Pathway map

## Pentose phosphate pathway (Pentose phosphate cycle) (module M00004, complete in this genome)
1) beta-D-Glucose 6-phosphate <=> D-Glucono-1,5-lactone 6-phosphate. beta-D-Glucose 6-phosphate + NADP+ <=> D-Glucono-1,5-lactone 6-phosphate + NADPH + H+ (R02736, EC 1.1.1.363, 1.1.1.49). Catalysed by glucose-6-phosphate 1-dehydrogenase: zwf1 (GPOL_c22830), zwf2 (GPOL_c45900). Alternatively: beta-D-Glucose 6-phosphate + NAD+ <=> D-Glucono-1,5-lactone 6-phosphate + NADH + H+ (R10907, EC 1.1.1.363). Catalysed by glucose-6-phosphate 1-dehydrogenase: zwf1, zwf2.
2) D-Glucono-1,5-lactone 6-phosphate <=> 6-Phospho-D-gluconate. D-Glucono-1,5-lactone 6-phosphate + H2O <=> 6-Phospho-D-gluconate (R02035, EC 3.1.1.31). Catalysed by 6-phosphogluconolactonase: pgl (GPOL_c22810); 6-phosphogluconolactonase: GPOL_c44680.
3) 6-Phospho-D-gluconate <=> D-Ribulose 5-phosphate. 6-Phospho-D-gluconate + NADP+ <=> D-Ribulose 5-phosphate + CO2 + NADPH + H+ (R01528, EC 1.1.1.44). Catalysed by 6-phosphogluconate dehydrogenase: GPOL_174p00850, gnD (GPOL_c00030). Alternatively: 6-Phospho-D-gluconate + NAD+ <=> D-Ribulose 5-phosphate + CO2 + NADH + H+ (R10221, EC 1.1.1.343). Catalysed by 6-phosphogluconate dehydrogenase: GPOL_174p00850, gnD.
4) D-Ribulose 5-phosphate <=> D-Xylulose 5-phosphate (R01529, EC 5.1.3.1). Catalysed by ribulose-phosphate 3-epimerase: rpe (GPOL_c22620).
5) From the product of step 3: D-Ribulose 5-phosphate <=> D-Ribose 5-phosphate. D-Ribose 5-phosphate <=> D-Ribulose 5-phosphate (R01056, EC 5.3.1.6). Catalysed by ribose 5-phosphate isomerase B: GPOL_c10040, rpiB (GPOL_c19350).
6) D-Ribose 5-phosphate + D-Xylulose 5-phosphate <=> Sedoheptulose 7-phosphate + D-Glyceraldehyde 3-phosphate. Sedoheptulose 7-phosphate + D-Glyceraldehyde 3-phosphate <=> D-Ribose 5-phosphate + D-Xylulose 5-phosphate (R01641, EC 2.2.1.1). Catalysed by transketolase: tkt (GPOL_c22850).
7) Sedoheptulose 7-phosphate + D-Glyceraldehyde 3-phosphate <=> D-Erythrose 4-phosphate + D-Fructose 6-phosphate (R08575, EC 2.2.1.2). Catalysed by transaldolase: tal (GPOL_c22840).
8) D-Erythrose 4-phosphate + D-Xylulose 5-phosphate <=> D-Fructose 6-phosphate + D-Glyceraldehyde 3-phosphate. D-Fructose 6-phosphate + D-Glyceraldehyde 3-phosphate <=> D-Erythrose 4-phosphate + D-Xylulose 5-phosphate (R01067, EC 2.2.1.1). Catalysed by transketolase: tkt.
9) D-Fructose 6-phosphate <=> alpha-D-Glucose 6-phosphate. alpha-D-Glucose 6-phosphate <=> D-Fructose 6-phosphate (R13199, EC 5.3.1.9). Catalysed by glucose-6-phosphate isomerase: pgi (GPOL_c38430).
10) alpha-D-Glucose 6-phosphate <=> beta-D-Glucose 6-phosphate (R02739, EC 5.1.3.15, 5.3.1.9). Catalysed by glucose-6-phosphate 1-epimerase: GPOL_c21860; glucose-6-phosphate isomerase: pgi.

## Methylcitrate cycle (module M00982, complete in this genome)
1) Oxaloacetate + Propanoyl-CoA <=> 2-Methylcitrate. 2-Methylcitrate + CoA <=> Propanoyl-CoA + Oxaloacetate + H2O (R00931, EC 2.3.3.5). Catalysed by 2-methylcitrate synthase: prpC (GPOL_c17040).
2) 2-Methylcitrate <=> 2-Methyl-trans-aconitate. Reaction R11263. No gene is listed for this step.
3) 2-Methyl-trans-aconitate <=> (Z)-But-2-ene-1,2,3-tricarboxylate. Reaction R11264. No gene is listed for this step.
- Alternative to steps 2-3: 2-Methylcitrate <=> (Z)-But-2-ene-1,2,3-tricarboxylate. 2-Methylcitrate <=> (Z)-But-2-ene-1,2,3-tricarboxylate + H2O (R04424, EC 4.2.1.79). Catalysed by 2-methylcitrate dehydratase: prpD (GPOL_c17020).
4) (Z)-But-2-ene-1,2,3-tricarboxylate <=> (2S,3R)-3-Hydroxybutane-1,2,3-tricarboxylate. (2S,3R)-3-Hydroxybutane-1,2,3-tricarboxylate <=> (Z)-But-2-ene-1,2,3-tricarboxylate + H2O (R04425, EC 4.2.1.99). Catalysed by aconitate hydratase A / 2-methylisocitrate dehydratase: acn (GPOL_c23340).
5) (2S,3R)-3-Hydroxybutane-1,2,3-tricarboxylate <=> Succinate. (2S,3R)-3-Hydroxybutane-1,2,3-tricarboxylate <=> Pyruvate + Succinate (R00409, EC 4.1.3.30). Catalysed by isocitrate/methylisocitrate lyase: aceA (GPOL_c09380); methylisocitrate lyase: prpB (GPOL_c17030).
6) Succinate <=> Fumarate. Quinone + Succinate <=> Hydroquinone + Fumarate (R02164, EC 1.3.5.1). Catalysed by succinate dehydrogenase flavoprotein subunit: sdhA1 (GPOL_c16640), sdhA2 (GPOL_c36140); succinate dehydrogenase iron-sulfur subunit: sdhB1 (GPOL_c16630), sdhB2 (GPOL_c36150); succinate dehydrogenase cytochrome b subunit: sdhC1 (GPOL_c16660), sdhC2 (GPOL_c36130); succinate dehydrogenase membrane anchor subunit: sdhD (GPOL_c16650).
7) Fumarate <=> (S)-Malate. (S)-Malate <=> Fumarate + H2O (R01082, EC 4.2.1.2). Catalysed by fumarate hydratase, class I: fumA (GPOL_c15660); fumarate hydratase, class II: fumC (GPOL_c15640).
8) (S)-Malate <=> Oxaloacetate. (S)-Malate + NAD+ <=> Oxaloacetate + NADH + H+ (R00342, EC 1.1.1.37). Catalysed by malate dehydrogenase: mdh (GPOL_174p00680). Alternatively: (S)-Malate + Quinone <=> Oxaloacetate + Hydroquinone (R00361, EC 1.1.5.4). Catalysed by malate dehydrogenase (quinone): mqo1 (GPOL_c13860), mqo2 (GPOL_c20320).

## Ectoine biosynthesis, aspartate => ectoine (module M00033, complete in this genome)
1) L-Aspartate <=> 4-Phospho-L-aspartate. ATP + L-Aspartate <=> ADP + 4-Phospho-L-aspartate (R00480, EC 2.7.2.4). Catalysed by aspartate kinase: ask (GPOL_c06800).
2) 4-Phospho-L-aspartate <=> L-Aspartate 4-semialdehyde. L-Aspartate 4-semialdehyde + Orthophosphate + NADP+ <=> 4-Phospho-L-aspartate + NADPH + H+ (R02291, EC 1.2.1.11). Catalysed by aspartate-semialdehyde dehydrogenase: asd (GPOL_c06810).
3) L-Aspartate 4-semialdehyde <=> L-2,4-Diaminobutanoate. L-Glutamate + L-Aspartate 4-semialdehyde <=> 2-Oxoglutarate + L-2,4-Diaminobutanoate (R06977, EC 2.6.1.76). Catalysed by diaminobutyrate-2-oxoglutarate transaminase: ectB (GPOL_c19660).
4) L-2,4-Diaminobutanoate <=> N(gamma)-Acetyldiaminobutyrate. L-2,4-Diaminobutanoate + Acetyl-CoA <=> N(gamma)-Acetyldiaminobutyrate + CoA (R06978, EC 2.3.1.178). Catalysed by L-2,4-diaminobutyric acid acetyltransferase: ectA (GPOL_c19670).
5) N(gamma)-Acetyldiaminobutyrate <=> Ectoine. N(gamma)-Acetyldiaminobutyrate <=> H2O + Ectoine (R06979, EC 4.2.1.108). Catalysed by L-ectoine synthase: ectC (GPOL_c19650).

## Assimilatory sulfate reduction, sulfate => H2S (module M00176, complete in this genome)
1) Sulfate <=> Adenylyl sulfate. ATP + Sulfate <=> Diphosphate + Adenylyl sulfate (R00529, EC 2.7.7.4). Catalysed by bifunctional enzyme CysN/CysC: cysNC1 (GPOL_c14190), cysNC3 (GPOL_c40910); sulfate adenylyltransferase subunit 1: cysNC2 (GPOL_c29450); sulfate adenylyltransferase subunit 2: cysD1 (GPOL_c14180), cysD2 (GPOL_c29440), cysD3 (GPOL_c40920).
2) Adenylyl sulfate <=> 3'-Phosphoadenylyl sulfate. ATP + Adenylyl sulfate <=> ADP + 3'-Phosphoadenylyl sulfate (R00509, EC 2.7.1.25). Catalysed by bifunctional enzyme CysN/CysC: cysNC1, cysNC3.
3) 3'-Phosphoadenylyl sulfate <=> Sulfite. Thioredoxin + 3'-Phosphoadenylyl sulfate <=> Thioredoxin disulfide + Sulfite + Adenosine 3',5'-bisphosphate (R02021, EC 1.8.4.8). Catalysed by phosphoadenosine phosphosulfate reductase: cysH (GPOL_c29430).
4) Sulfite <=> Hydrogen sulfide. Hydrogen sulfide + 3 NADP+ + 3 H2O <=> Sulfite + 3 NADPH + 3 H+ (R00858, EC 1.8.1.2). Catalysed by sulfite reductase (NADPH) flavoprotein alpha-component: GPOL_c12370, GPOL_c17950, cysJ (GPOL_c25130). Alternatively: Hydrogen sulfide + 6 Oxidized ferredoxin + 3 H2O <=> Sulfite + 6 Reduced ferredoxin + 6 H+ (R00859, EC 1.8.7.1). Catalysed by sulfite reductase (ferredoxin): sir (GPOL_c29420).

## Phosphate acetyltransferase-acetate kinase pathway, acetyl-CoA => acetate (module M00579, complete in this genome)
1) Acetyl-CoA <=> Acetyl phosphate. Acetyl-CoA + Orthophosphate <=> CoA + Acetyl phosphate (R00230, EC 2.3.1.8). Catalysed by phosphate acetyltransferase: pta (GPOL_c06360).
2) Acetyl phosphate <=> Acetate. ATP + Acetate <=> ADP + Acetyl phosphate (R00315, EC 2.7.2.1). Catalysed by acetate kinase: ackA (GPOL_c06370).

## Reductive citrate cycle (Arnon-Buchanan cycle) (module M00173, partly present)
1) Acetyl-CoA <=> Pyruvate. Reaction R01196 or R10866. No gene is listed for this step.
2) Pyruvate <=> Phosphoenolpyruvate. ATP + Pyruvate + H2O <=> AMP + Phosphoenolpyruvate + Orthophosphate (R00199, EC 2.7.9.2). Catalysed by pyruvate, water dikinase: pps (GPOL_c48800). Alternatively: ATP + Pyruvate + Orthophosphate <=> AMP + Phosphoenolpyruvate + Diphosphate (R00206, EC 2.7.9.1). Catalysed by pyruvate, orthophosphate dikinase: ppdK1 (GPOL_c00610), ppdK2 (GPOL_c00830).
3) Phosphoenolpyruvate <=> Oxaloacetate. Orthophosphate + Oxaloacetate <=> H2O + Phosphoenolpyruvate + CO2 (R00345, EC 4.1.1.31). Catalysed by phosphoenolpyruvate carboxylase: ppc (GPOL_c22780).
- Alternative to steps 2-3: Pyruvate <=> Oxaloacetate. ATP + Pyruvate + HCO3- <=> ADP + Orthophosphate + Oxaloacetate (R00344, EC 6.4.1.1). Catalysed by pyruvate carboxylase: pyc (GPOL_c17050).
4) Oxaloacetate <=> (S)-Malate. Reaction R00342 (mdh), as in step 8 of module M00982.
5) (S)-Malate <=> Fumarate. Reaction R01082 (fumA, fumC), as in step 7 of module M00982.
6) Fumarate <=> Succinate. Reaction R02164 (sdhA1, sdhA2, sdhB1, sdhB2, sdhC1, sdhC2, sdhD), as in step 6 of module M00982.
7) Succinate <=> Succinyl-CoA. ATP + Succinate + CoA <=> ADP + Orthophosphate + Succinyl-CoA (R00405, EC 6.2.1.5). Catalysed by succinyl-CoA synthetase alpha subunit: sucD (GPOL_c38360); succinyl-CoA synthetase beta subunit: sucC (GPOL_c38370).
8) Succinyl-CoA <=> 2-Oxoglutarate. Reaction R01197. No gene is listed for this step.
9) 2-Oxoglutarate <=> Isocitrate. Isocitrate + NADP+ <=> 2-Oxoglutarate + CO2 + NADPH + H+ (R00267, EC 1.1.1.42). Catalysed by isocitrate dehydrogenase: icd (GPOL_c24630).
10) Isocitrate <=> cis-Aconitate. Isocitrate <=> cis-Aconitate + H2O (R01900, EC 4.2.1.3). Catalysed by aconitate hydratase: acn.
11) cis-Aconitate <=> Citrate. Citrate <=> cis-Aconitate + H2O (R01325, EC 4.2.1.3). Catalysed by aconitate hydratase: acn.
12) Citrate <=> (3S)-Citryl-CoA. Reaction R01322. No gene is listed for this step.
13) (3S)-Citryl-CoA <=> Oxaloacetate + Acetyl-CoA. Reaction R00354. No gene is listed for this step.

## Reductive pentose phosphate cycle (Calvin cycle) (module M00165, partly present)
1) CO2 + D-Ribulose 1,5-bisphosphate <=> 3-Phospho-D-glycerate. Reaction R00024. No gene is listed for this step.
2) 3-Phospho-D-glycerate <=> 3-Phospho-D-glyceroyl phosphate. ATP + 3-Phospho-D-glycerate <=> ADP + 3-Phospho-D-glyceroyl phosphate (R01512, EC 2.7.2.3). Catalysed by phosphoglycerate kinase: pgk (GPOL_c22750).
3) 3-Phospho-D-glyceroyl phosphate <=> D-Glyceraldehyde 3-phosphate. D-Glyceraldehyde 3-phosphate + Orthophosphate + NAD+ <=> 3-Phospho-D-glyceroyl phosphate + NADH + H+ (R01061, EC 1.2.1.12). Catalysed by glyceraldehyde 3-phosphate dehydrogenase (phosphorylating): gapA (GPOL_c22740).
4) D-Glyceraldehyde 3-phosphate <=> Glycerone phosphate (R01015, EC 5.3.1.1). Catalysed by triosephosphate isomerase (TIM): tpiA (GPOL_c22760).
5) D-Glyceraldehyde 3-phosphate + Glycerone phosphate <=> D-Fructose 1,6-bisphosphate. D-Fructose 1,6-bisphosphate <=> Glycerone phosphate + D-Glyceraldehyde 3-phosphate (R01068, EC 4.1.2.13). Catalysed by fructose-bisphosphate aldolase, class II: fba (GPOL_c43890).
6) D-Fructose 1,6-bisphosphate <=> D-Fructose 6-phosphate. D-Fructose 1,6-bisphosphate + H2O <=> D-Fructose 6-phosphate + Orthophosphate (R00762, EC 3.1.3.11). Catalysed by fructose-1,6-bisphosphatase II: glpX (GPOL_c15690).
7) D-Fructose 6-phosphate + D-Glyceraldehyde 3-phosphate <=> D-Erythrose 4-phosphate + D-Xylulose 5-phosphate. Reaction R01067 (tkt), as in step 8 of module M00004.
8) D-Erythrose 4-phosphate + Glycerone phosphate <=> Sedoheptulose 1,7-bisphosphate. Sedoheptulose 1,7-bisphosphate <=> Glycerone phosphate + D-Erythrose 4-phosphate (R01829, EC 4.1.2.13). Catalysed by fructose-bisphosphate aldolase, class II: fba.
9) From the product of step 7: D-Erythrose 4-phosphate + D-Fructose 6-phosphate <=> Sedoheptulose 7-phosphate + D-Glyceraldehyde 3-phosphate. Reaction R08575 (tal), as in step 7 of module M00004.
10) From the product of step 8: Sedoheptulose 1,7-bisphosphate <=> Sedoheptulose 7-phosphate. Reaction R01845. No gene is listed for this step.
11) Sedoheptulose 7-phosphate + D-Glyceraldehyde 3-phosphate <=> D-Ribose 5-phosphate + D-Xylulose 5-phosphate. Reaction R01641 (tkt), as in step 6 of module M00004.
12) D-Ribose 5-phosphate <=> D-Ribulose 5-phosphate. Reaction R01056 (GPOL_c10040, rpiB), as in step 5 of module M00004.
13) From the product of step 11: D-Xylulose 5-phosphate <=> D-Ribulose 5-phosphate. Reaction R01529 (rpe), as in step 4 of module M00004.
14) D-Ribulose 5-phosphate <=> D-Ribulose 1,5-bisphosphate. Reaction R01523. No gene is listed for this step.

## Dicarboxylate-hydroxybutyrate cycle (module M00374, partly present)
1) Acetyl-CoA <=> Pyruvate. Reaction R01196. No gene is listed for this step.
2) Pyruvate <=> Phosphoenolpyruvate. Reaction R00199 (pps), as in step 2 of module M00173.
3) Phosphoenolpyruvate <=> Oxaloacetate. Reaction R00345 (ppc), as in step 3 of module M00173.
4) Oxaloacetate <=> (S)-Malate. Reaction R00342 (mdh), as in step 8 of module M00982.
5) (S)-Malate <=> Fumarate. Reaction R01082 (fumA, fumC), as in step 7 of module M00982.
6) Fumarate <=> Succinate. Reaction R02164 (sdhA1, sdhA2, sdhB1, sdhB2, sdhC1, sdhC2, sdhD), as in step 6 of module M00982.
7) Succinate <=> Succinyl-CoA. Reaction R00405 (sucD, sucC), as in step 7 of module M00173.
8) Succinyl-CoA <=> Succinate semialdehyde. Reaction R09280. No gene is listed for this step.
9) Succinate semialdehyde <=> 4-Hydroxybutanoic acid. Reaction R09281. No gene is listed for this step.
10) 4-Hydroxybutanoic acid <=> 4-Hydroxybutyryl-CoA. Reaction R09279. No gene is listed for this step.
11) 4-Hydroxybutyryl-CoA <=> Crotonoyl-CoA. 4-Hydroxybutyryl-CoA <=> Crotonoyl-CoA + H2O (R10782, EC 4.2.1.120). Catalysed by 4-hydroxybutyryl-CoA dehydratase / vinylacetyl-CoA-Delta-isomerase: GPOL_c49520.
12) Crotonoyl-CoA <=> (S)-3-Hydroxybutanoyl-CoA. (S)-3-Hydroxybutanoyl-CoA <=> Crotonoyl-CoA + H2O (R03026, EC 4.2.1.17). Catalysed by enoyl-CoA hydratase: GPOL_c30630, GPOL_c46770; 3-hydroxyacyl-CoA dehydrogenase / enoyl-CoA hydratase / 3-hydroxybutyryl-CoA epimerase: GPOL_c05470.
13) (S)-3-Hydroxybutanoyl-CoA <=> Acetoacetyl-CoA. (S)-3-Hydroxybutanoyl-CoA + NAD+ <=> Acetoacetyl-CoA + NADH + H+ (R01975, EC 1.1.1.35). Catalysed by 3-hydroxyacyl-CoA dehydrogenase / enoyl-CoA hydratase / 3-hydroxybutyryl-CoA epimerase: GPOL_c05470.
14) Acetoacetyl-CoA <=> Acetyl-CoA. 2 Acetyl-CoA <=> CoA + Acetoacetyl-CoA (R00238, EC 2.3.1.16, 2.3.1.9). Catalysed by acetyl-CoA C-acetyltransferase: GPOL_c05460, fadI (GPOL_c05990), fadA1 (GPOL_c14950), thlA1 (GPOL_c18410), thlA3 (GPOL_c38960), thlA4 (GPOL_c40330), GPOL_c42790, GPOL_c42830, GPOL_c43180, GPOL_c45480; acetyl-CoA acyltransferase: GPOL_c42830, GPOL_c43180, thlA2 (GPOL_c25220), fadA2 (GPOL_c40360), fadA3 (GPOL_c45290).

## Phenylacetate degradation, phenylaxetate => acetyl-CoA/succinyl-CoA (module M00878, partly present)
1) Phenylacetic acid <=> Phenylacetyl-CoA. ATP + Phenylacetic acid + CoA <=> AMP + Diphosphate + Phenylacetyl-CoA (R02539, EC 6.2.1.30). Catalysed by phenylacetate-CoA ligase: paaF (GPOL_c41640).
2) Phenylacetyl-CoA <=> 2-(1,2-Epoxy-1,2-dihydrophenyl)acetyl-CoA. Phenylacetyl-CoA + Oxygen + NADPH + H+ <=> 2-(1,2-Epoxy-1,2-dihydrophenyl)acetyl-CoA + H2O + NADP+ (R09838, EC 1.14.13.149). Catalysed by ring-1,2-phenylacetyl-CoA epoxidase subunit PaaA: GPOL_c41690; ring-1,2-phenylacetyl-CoA epoxidase subunit PaaB: GPOL_c41680; ring-1,2-phenylacetyl-CoA epoxidase subunit PaaC: GPOL_c41670; ring-1,2-phenylacetyl-CoA epoxidase subunit PaaD: GPOL_c41660; ring-1,2-phenylacetyl-CoA epoxidase subunit PaaE: GPOL_c41650.
3) 2-(1,2-Epoxy-1,2-dihydrophenyl)acetyl-CoA <=> 2-Oxepin-2(3H)-ylideneacetyl-CoA (R09837, EC 5.3.3.18). Catalysed by 2-(1,2-epoxy-1,2-dihydrophenyl)acetyl-CoA isomerase: GPOL_c29800, GPOL_c41700.
4) 2-Oxepin-2(3H)-ylideneacetyl-CoA <=> 3-Oxo-5,6-dehydrosuberyl-CoA semialdehyde. 2-Oxepin-2(3H)-ylideneacetyl-CoA + H2O <=> 3-Oxo-5,6-dehydrosuberyl-CoA semialdehyde (R09836, EC 3.3.2.12). Catalysed by oxepin-CoA hydrolase / 3-oxo-5,6-dehydrosuberyl-CoA semialdehyde dehydrogenase: paaN (GPOL_c41740).
5) 3-Oxo-5,6-dehydrosuberyl-CoA semialdehyde <=> 3-Oxo-5,6-dehydrosuberyl-CoA. 3-Oxo-5,6-dehydrosuberyl-CoA semialdehyde + NADP+ + H2O <=> 3-Oxo-5,6-dehydrosuberyl-CoA + NADPH + H+ (R09820, EC 1.2.1.91). Catalysed by oxepin-CoA hydrolase / 3-oxo-5,6-dehydrosuberyl-CoA semialdehyde dehydrogenase: paaN.
6) 3-Oxo-5,6-dehydrosuberyl-CoA <=> 5-Carboxy-2-pentenoyl-CoA. 3-Oxo-5,6-dehydrosuberyl-CoA + CoA <=> 5-Carboxy-2-pentenoyl-CoA + Acetyl-CoA (R09839, EC 2.3.1.223). Catalysed by 2-(1,2-epoxy-1,2-dihydrophenyl)acetyl-CoA isomerase: GPOL_c29800, GPOL_c41700.
7) 5-Carboxy-2-pentenoyl-CoA <=> (3S)-3-Hydroxyadipyl-CoA. 5-Carboxy-2-pentenoyl-CoA + H2O <=> (3S)-3-Hydroxyadipyl-CoA (R06942, EC 4.2.1.17). Catalysed by enoyl-CoA hydratase: GPOL_c30630, GPOL_c46770; 3-hydroxyacyl-CoA dehydrogenase / enoyl-CoA hydratase / 3-hydroxybutyryl-CoA epimerase: GPOL_c05470.
8) (3S)-3-Hydroxyadipyl-CoA <=> 3-Oxoadipyl-CoA. (3S)-3-Hydroxyadipyl-CoA + NAD+ <=> 3-Oxoadipyl-CoA + NADH + H+ (R06941, EC 1.1.1.157, 1.1.1.35). Catalysed by 3-hydroxybutyryl-CoA dehydrogenase: GPOL_c09390, hbd (GPOL_c24710), GPOL_c41710; 3-hydroxyacyl-CoA dehydrogenase / enoyl-CoA hydratase / 3-hydroxybutyryl-CoA epimerase: GPOL_c05470.
9) 3-Oxoadipyl-CoA <=> Succinyl-CoA. Succinyl-CoA + Acetyl-CoA <=> CoA + 3-Oxoadipyl-CoA (R00829, EC 2.3.1.16). Catalysed by acetyl-CoA acyltransferase: GPOL_c42830, GPOL_c43180, thlA2, fadA2, fadA3.

## Lysine degradation, bacteria, L-lysine => glutarate => succinate/acetyl-CoA (module M00957, partly present)
1) L-Lysine <=> 5-Aminopentanamide. L-Lysine + Oxygen <=> 5-Aminopentanamide + CO2 + H2O (R00449, EC 1.13.12.2). Catalysed by lysine 2-monooxygenase: GPOL_c37600.
2) 5-Aminopentanamide <=> 5-Aminopentanoate. 5-Aminopentanamide + H2O <=> 5-Aminopentanoate + Ammonia (R02273, EC 3.5.1.30). Catalysed by 5-aminopentanamidase: GPOL_c37590.
3) 5-Aminopentanoate <=> 5-Oxopentanoate. 5-Aminopentanoate + 2-Oxoglutarate <=> 5-Oxopentanoate + L-Glutamate (R02274, EC 2.6.1.48). Catalysed by 4-aminobutyrate aminotransferase / (S)-3-amino-2-methylpropionate transaminase / 5-aminovalerate transaminase: gabT (GPOL_c10680).
4) 5-Oxopentanoate <=> Glutarate. 5-Oxopentanoate + NAD+ + H2O <=> Glutarate + NADH + H+ (R02401, EC 1.2.1.20). Catalysed by succinate-semialdehyde dehydrogenase / glutarate-semialdehyde dehydrogenase: gabD (GPOL_174p00480), GPOL_c00920, GPOL_c03160, gabD1 (GPOL_c10660), GPOL_c43710, gabD2 (GPOL_c44030), GPOL_c44660.
5) Glutarate + 2-Oxoglutarate <=> (S)-2-Hydroxyglutarate + Succinate. Reaction R12216. No gene is listed for this step.
6) (S)-2-Hydroxyglutarate <=> 2-Oxoglutarate. Reaction R12217. No gene is listed for this step.
7) From the product of step 4: Glutarate <=> Glutaryl-CoA. Reaction R13035. No gene is listed for this step.
8) Glutaryl-CoA <=> Crotonoyl-CoA. Glutaryl-CoA + Electron-transferring flavoprotein <=> Crotonoyl-CoA + Reduced electron-transferring flavoprotein + CO2 (R02488, EC 1.3.8.6). Catalysed by glutaryl-CoA dehydrogenase: GPOL_c39570, GPOL_c42440.
9) Crotonoyl-CoA <=> (S)-3-Hydroxybutanoyl-CoA. Reaction R03026 (GPOL_c30630, GPOL_c46770, GPOL_c05470), as in step 12 of module M00374.
10) (S)-3-Hydroxybutanoyl-CoA <=> Acetoacetyl-CoA. Reaction R01975 (GPOL_c05470), as in step 13 of module M00374.
11) Acetoacetyl-CoA <=> Acetyl-CoA. Reaction R00238 (GPOL_c05460, fadI, fadA1, thlA1, thlA3, thlA4, GPOL_c42790, GPOL_c42830, GPOL_c43180, GPOL_c45480, thlA2, fadA2, fadA3), as in step 14 of module M00374.

## F420 biosynthesis, archaea (module M00378, partly present)
1) 5-Amino-6-(1-D-ribitylamino)uracil <=> 5-Amino-5-(4-hydroxybenzyl)-6-(D-ribitylimino)-5,6-dihydrouracil. 5-Amino-6-(1-D-ribitylamino)uracil + L-Tyrosine + S-Adenosyl-L-methionine <=> 5-Amino-5-(4-hydroxybenzyl)-6-(D-ribitylimino)-5,6-dihydrouracil + Iminoglycine + L-Methionine + 5'-Deoxyadenosine (R12161, EC 2.5.1.147). Catalysed by FO synthase: fbiC1 (GPOL_c31220), fbiC2 (GPOL_c31240).
2) 5-Amino-5-(4-hydroxybenzyl)-6-(D-ribitylimino)-5,6-dihydrouracil <=> 7,8-Didemethyl-8-hydroxy-5-deazariboflavin. 5-Amino-5-(4-hydroxybenzyl)-6-(D-ribitylimino)-5,6-dihydrouracil + S-Adenosyl-L-methionine <=> 7,8-Didemethyl-8-hydroxy-5-deazariboflavin + Ammonia + L-Methionine + 5'-Deoxyadenosine (R12162, EC 4.3.1.32). Catalysed by FO synthase: fbiC1, fbiC2.
3) New starting compound: (2S)-2-Phospholactate <=> (2S)-Lactyl-2-diphospho-5'-guanosine. (2S)-2-Phospholactate + GTP <=> (2S)-Lactyl-2-diphospho-5'-guanosine + Diphosphate (R09397, EC 2.7.7.68). Catalysed by 2-phospho-L-lactate/phosphoenolpyruvate guanylyltransferase: cofC (GPOL_c29880).
4) (2S)-Lactyl-2-diphospho-5'-guanosine + 7,8-Didemethyl-8-hydroxy-5-deazariboflavin <=> Coenzyme F420-0. 7,8-Didemethyl-8-hydroxy-5-deazariboflavin + (2S)-Lactyl-2-diphospho-5'-guanosine <=> Coenzyme F420-0 + GMP (R09398, EC 2.7.8.28). Catalysed by LPPG:FO 2-phospho-L-lactate transferase: cofD (GPOL_c30980).
5) Coenzyme F420-0 <=> Coenzyme F420-1. Coenzyme F420-0 + GTP + L-Glutamate <=> Coenzyme F420-1 + GDP + Orthophosphate (R09399, EC 6.3.2.31). Catalysed by dehydro coenzyme F420 reductase / coenzyme F420-0:L-glutamate ligase / coenzyme F420-1:gamma-L-glutamate ligase: cofE (GPOL_c30990).
6) Coenzyme F420-1 <=> Coenzyme F420. Coenzyme F420-1 + GTP + L-Glutamate <=> Coenzyme F420 + GDP + Orthophosphate (R09400, EC 6.3.2.34). Catalysed by dehydro coenzyme F420 reductase / coenzyme F420-0:L-glutamate ligase / coenzyme F420-1:gamma-L-glutamate ligase: cofE.

## Benzoate degradation, benzoate => catechol / methylbenzoate => methylcatechol (module M00551, partly present)
1) Benzoate <=> (1R,6S)-1,6-Dihydroxycyclohexa-2,4-diene-1-carboxylate. Benzoate + NADH + H+ + Oxygen <=> (1R,6S)-1,6-Dihydroxycyclohexa-2,4-diene-1-carboxylate + NAD+ (R05621, EC 1.14.12.10). Catalysed by benzoate/toluate 1,2-dioxygenase subunit alpha: benA (GPOL_c38890); benzoate/toluate 1,2-dioxygenase subunit beta: benB (GPOL_c38900); benzoate/toluate 1,2-dioxygenase reductase component: GPOL_c38910.
2) (1R,6S)-1,6-Dihydroxycyclohexa-2,4-diene-1-carboxylate <=> Catechol. Reaction R00813. No gene is listed for this step.
3) New starting compound: Toluate <=> cis-1,2-Dihydroxy-4-methylcyclohexa-3,5-diene-1-carboxylate. Toluate + Oxygen + NADH + H+ <=> cis-1,2-Dihydroxy-4-methylcyclohexa-3,5-diene-1-carboxylate + NAD+ (R05290, EC 1.14.12.-). Catalysed by benzoate/toluate 1,2-dioxygenase subunit alpha: benA; benzoate/toluate 1,2-dioxygenase subunit beta: benB; benzoate/toluate 1,2-dioxygenase reductase component: GPOL_c38910.
4) cis-1,2-Dihydroxy-4-methylcyclohexa-3,5-diene-1-carboxylate <=> 4-Methylcatechol. Reaction R05292. No gene is listed for this step.
5) New starting compound: o-Toluate <=> 1,2-Dihydroxy-6-methylcyclohexa-3,5-dienecarboxylate. o-Toluate + Oxygen + NADH + H+ <=> 1,2-Dihydroxy-6-methylcyclohexa-3,5-dienecarboxylate + NAD+ (R05428, EC 1.14.12.-). Catalysed by benzoate/toluate 1,2-dioxygenase subunit alpha: benA; benzoate/toluate 1,2-dioxygenase subunit beta: benB; benzoate/toluate 1,2-dioxygenase reductase component: GPOL_c38910.
6) 1,2-Dihydroxy-6-methylcyclohexa-3,5-dienecarboxylate <=> 2,3-Dihydroxytoluene. Reaction R05314. No gene is listed for this step.
7) New starting compound: m-Methylbenzoate <=> 1,6-Dihydroxy-5-methylcyclohexa-2,4-dienecarboxylate. m-Methylbenzoate + NADH + Oxygen + H+ <=> 1,6-Dihydroxy-5-methylcyclohexa-2,4-dienecarboxylate + NAD+ (R05665, EC 1.14.12.-). Catalysed by benzoate/toluate 1,2-dioxygenase subunit alpha: benA; benzoate/toluate 1,2-dioxygenase subunit beta: benB; benzoate/toluate 1,2-dioxygenase reductase component: GPOL_c38910.
8) 1,6-Dihydroxy-5-methylcyclohexa-2,4-dienecarboxylate <=> 2,3-Dihydroxytoluene. Reaction R05309. No gene is listed for this step.

## Catechol ortho-cleavage, catechol => 3-oxoadipate (module M00568, partly present)
1) Catechol <=> cis,cis-Muconate. Catechol + Oxygen <=> cis,cis-Muconate (R00817, EC 1.13.11.1). Catalysed by catechol 1,2-dioxygenase: catA (GPOL_c38850).
2) cis,cis-Muconate <=> (S)-5-Oxo-2,5-dihydrofuran-2-acetate. Reaction R06989. No gene is listed for this step.
3) (S)-5-Oxo-2,5-dihydrofuran-2-acetate <=> 2-Oxo-2,3-dihydrofuran-5-acetate (R06990, EC 5.3.3.4). Catalysed by muconolactone D-isomerase: catC (GPOL_c38860).
4) 2-Oxo-2,3-dihydrofuran-5-acetate <=> 3-Oxoadipate. 2-Oxo-2,3-dihydrofuran-5-acetate + H2O <=> 3-Oxoadipate (R02991, EC 3.1.1.24). Catalysed by 3-oxoadipate enol-lactonase: GPOL_c37850, pcaD (GPOL_c38950).

## Assimilatory nitrate reduction, nitrate => ammonia (module M00531, partly present)
1) Nitrate <=> Nitrite. Reaction R00791 or R00794 or R00796 or R00798. No gene is listed for this step.
2) Nitrite <=> Ammonia. Ammonia + 3 NAD+ + 2 H2O <=> Nitrite + 3 NADH + 3 H+ (R00787, EC 1.7.1.15, 1.7.1.4). Catalysed by nitrite reductase (NADH) large subunit: nasB (GPOL_c33670); nitrite reductase (NADH) small subunit: GPOL_c33660; nitrite reductase [NAD(P)H] small subunit: nasE (GPOL_c12350); nitrite reductase [NAD(P)H] large subunit: nasD (GPOL_c12340). Alternatively: Ammonia + 3 NADP+ + 2 H2O <=> Nitrite + 3 NADPH + 3 H+ (R00789, EC 1.7.1.4). Catalysed by nitrite reductase [NAD(P)H] small subunit: nasE; nitrite reductase [NAD(P)H] large subunit: nasD.

## Toluene degradation, toluene => benzoate (module M00538, partly present)
1) Toluene <=> Benzyl alcohol. Benzyl alcohol + 2 Oxidized ferredoxin + H2O <=> Toluene + Oxygen + 2 Reduced ferredoxin + 2 H+ (R02550, EC 1.14.13.-). Catalysed by toluene monooxygenase system protein A: GPOL_c08420; toluene monooxygenase system protein B: GPOL_c08430; toluene monooxygenase system ferredoxin subunit: GPOL_c08460; toluene monooxygenase system protein D: GPOL_c08440; toluene monooxygenase system protein E: GPOL_c08450.
2) Benzyl alcohol <=> Benzaldehyde. Reaction R01763. No gene is listed for this step.
3) Benzaldehyde <=> Benzoate. Benzaldehyde + NAD+ + H2O <=> Benzoate + NADH + H+ (R01419, EC 1.2.1.28). Catalysed by benzaldehyde dehydrogenase (NAD): GPOL_c47330.

## Further reactions
- Acetyl-CoA <=> Malonyl-CoA. ATP + Acetyl-CoA + HCO3- <=> ADP + Orthophosphate + Malonyl-CoA (R00742, EC 6.4.1.2). Catalysed by acetyl-CoA carboxylase, biotin carboxylase subunit: accC (GPOL_c00850); acetyl-CoA carboxylase biotin carboxyl carrier protein: GPOL_c00840, GPOL_c33850; acetyl-CoA/propionyl-CoA/long-chain acyl-CoA carboxylase, biotin carboxylase, biotin carboxyl carrier protein: GPOL_c17230; acetyl-CoA/propionyl-CoA carboxylase carboxyl transferase subunit: accD6 (GPOL_c28880).
- 3-Hydroxypropionyl-CoA <=> Propenoyl-CoA. 3-Hydroxypropionyl-CoA <=> Propenoyl-CoA + H2O (R03045, EC 4.2.1.17). Catalysed by enoyl-CoA hydratase: GPOL_c30630, GPOL_c46770; 3-hydroxyacyl-CoA dehydrogenase / enoyl-CoA hydratase / 3-hydroxybutyryl-CoA epimerase: GPOL_c05470.
- Propenoyl-CoA <=> Propanoyl-CoA. Propanoyl-CoA + NADP+ <=> Propenoyl-CoA + NADPH + H+ (R00919, EC 1.3.1.-). Catalysed by acrylyl-CoA reductase (NADPH): GPOL_c44800.
- Propanoyl-CoA <=> (S)-Methylmalonyl-CoA. ATP + Propanoyl-CoA + HCO3- <=> ADP + Orthophosphate + (S)-Methylmalonyl-CoA (R01859, EC 6.4.1.3). Catalysed by acetyl-CoA/propionyl-CoA/long-chain acyl-CoA carboxylase, biotin carboxylase, biotin carboxyl carrier protein: GPOL_c17230; acetyl-CoA/propionyl-CoA carboxylase carboxyl transferase subunit: accD6; propionyl-CoA/long-chain acyl-CoA carboxylase carboxyl transferase subunit: GPOL_c17300; acyl-CoA carboxylase epsilon subunit: GPOL_c17290.
- (S)-Methylmalonyl-CoA <=> (R)-Methylmalonyl-CoA. (R)-Methylmalonyl-CoA <=> (S)-Methylmalonyl-CoA (R02765, EC 5.1.99.1). Catalysed by methylmalonyl-CoA/ethylmalonyl-CoA epimerase: GPOL_c18400.
- (R)-Methylmalonyl-CoA <=> Succinyl-CoA (R00833, EC 5.4.99.2). Catalysed by methylmalonyl-CoA mutase: mutA (GPOL_c23510), mutB (GPOL_c23520).
- 2-Methylfumaryl-CoA <=> 3-Methylfumaryl-CoA (R09283, EC 5.4.1.3). Catalysed by 2-methylfumaryl-CoA isomerase: GPOL_c45170.
- 2-Hydroxymuconate <=> gamma-Oxalocrotonate (R03966, EC 5.3.2.6). Catalysed by 4-oxalocrotonate tautomerase: GPOL_c27090.
- 2-Hydroxy-2,4-pentadienoate <=> 4-Hydroxy-2-oxopentanoate. 2-Hydroxy-2,4-pentadienoate + H2O <=> 4-Hydroxy-2-oxopentanoate (R02601, EC 4.2.1.80). Catalysed by 2-keto-4-pentenoate hydratase: GPOL_c41190.
- 4-Hydroxy-2-oxopentanoate <=> Pyruvate + Acetaldehyde. Acetaldehyde + Pyruvate <=> 4-Hydroxy-2-oxopentanoate (R00750, EC 4.1.3.39). Catalysed by 4-hydroxy 2-oxovalerate aldolase: hsaF (GPOL_c41170).
- Acetaldehyde <=> Acetyl-CoA. Acetaldehyde + CoA + NAD+ <=> Acetyl-CoA + NADH + H+ (R00228, EC 1.2.1.10). Catalysed by acetaldehyde dehydrogenase: hsaG (GPOL_c41180).
- 2-Hydroxy-5-methyl-cis,cis-muconate <=> 2-Oxo-5-methyl-cis-muconate (R05389, EC 5.3.2.6). Catalysed by 4-oxalocrotonate tautomerase: GPOL_c27090.
- (2S)-Ethylmalonyl-CoA <=> (2R)-Ethylmalonyl-CoA (R09979, EC 5.1.99.1). Catalysed by methylmalonyl-CoA/ethylmalonyl-CoA epimerase: GPOL_c18400.
- Oxaloacetate + Acetyl-CoA <=> Citrate. Citrate + CoA <=> Acetyl-CoA + H2O + Oxaloacetate (R00351, EC 2.3.3.1, 2.3.3.5). Catalysed by citrate synthase: GPOL_c04680, GPOL_c04690, prpC, gltA (GPOL_c39230), citA (GPOL_c39340).
